Nucleotide salvage pathway in Neisseria sicca 4320
Subsystem of AGORA2 Neisseria sicca 4320, a genome-scale metabolic model of Neisseria sicca 4320, version 2.01. It holds 4 reactions and 3 genes.
Reactions are grouped by the subsystem they have in other AGORA2 strains.

reaction | equation | compartment | EC | gene rule | PMID
ADPT: Adenine Phosphoribosyltransferase | Adenine + 5-Phospho-alpha-D-ribose 1-diphosphate -> AMP + Diphosphate | cytoplasm | 2.4.2.7, 2.4.2.8 | NSCA4_RS0100050 | -
GUAPRT: Guanine Phosphoribosyltransferase | Guanine + 5-Phospho-alpha-D-ribose 1-diphosphate -> GMP + Diphosphate | cytoplasm | 2.4.2.22, 2.4.2.7, 2.4.2.8 | NSCA4_RS0111855 | -
HXPRT: Hypoxanthine Phosphoribosyltransferase (Hypoxanthine) | Hypoxanthine + 5-Phospho-alpha-D-ribose 1-diphosphate -> IMP + Diphosphate | cytoplasm | 2.4.2.8 | NSCA4_RS0111855 | -
UPPRT: uracil phosphoribosyltransferase | 5-Phospho-alpha-D-ribose 1-diphosphate + uracil -> Diphosphate + UMP | cytoplasm | 2.4.2.9 | unknown gene and NSCA4_RS0112070 | -

Genes: NSCA4_RS0100050, NSCA4_RS0111855, NSCA4_RS0112070